Ubiquinone and other terpenoid-quinone biosynthesis in Ehrlichia chaffeensis str. Saint Vincent
Subsystem of 1249655.3 (emmamglass/Bacterial_Pathogens_GENRE_Database), a genome-scale metabolic model of Ehrlichia chaffeensis str. Saint Vincent. It holds 16 reactions and 8 genes.
The model file names no subsystems; reactions are grouped by the subsystem or pathway that their identifiers have in BiGG, VMH, KEGG or MetaCyc, so a group may be only a fragment of its pathway.
The model names genes by KEGG entries, such as echv:ECHSTV_0393. These are probably homologs, not this organism's own genes.

- 2-Oxoglutarate + L-Tyrosine <-> p-hydroxyphenylpyruvate + L-Glutamate in the cytosol. Tyrosine Transaminase (EC 2.6.1.1, 2.6.1.5, 2.6.1.57), encoded by echv:ECHSTV_0393.
- 2-Octaprenyl-3-methyl-5-hydroxy-6-methoxy-1,4-benzoquinone + S-Adenosyl-L-methionine <-> Ubiquinone-8 + S-Adenosyl-homocysteine + 3 H+ in the cytosol. R05614 (EC 2.1.1.64), encoded by psky:A6B44_00715 or echa:ECHHL_0561.
- 2-Octaprenyl-6-hydroxyphenol + S-Adenosyl-L-methionine <-> 2-Octaprenyl-6-methoxyphenol + S-Adenosyl-homocysteine + H+ in the cytosol. S-Adenosyl-L-Methionine:3-(All-Trans-Octaprenyl)Benzene-1,2-Diol 2-O-Methyltransferase (EC 2.1.1.222), encoded by psky:A6B44_00715 or echa:ECHHL_0561.
- 3-Polyprenylcatechol + S-Adenosyl-L-methionine <-> 2-Polyprenyl-6-methoxyphenol + S-Adenosyl-homocysteine + H+ in the cytosol. S-Adenosyl-L-Methionine:3-Polyprenylcatechol 1-O-Methyltransferase; (EC 2.1.1.-, 2.1.1.222), encoded by psky:A6B44_00715 or echa:ECHHL_0561.
- S-Adenosyl-L-methionine + 2-Polyprenyl-3-methyl-5-hydroxy-6-methoxy-1,4-benzoquinone <-> S-Adenosyl-homocysteine + Q in the cytosol. R08781 (EC 2.1.1.114, 2.1.1.64), encoded by psky:A6B44_00715 or echa:ECHHL_0561.
- 2-Polyprenyl-6-methoxy-1,4-benzoquinone + S-Adenosyl-L-methionine <-> 2-Polyprenyl-3-methyl-6-methoxy-1,4-benzoquinone + S-Adenosyl-homocysteine + H+ in the cytosol. R08774 (EC 2.1.1.201), encoded by echs:ECHOSC_0169.
- 2dmmq7 + S-Adenosyl-L-methionine <-> S-Adenosyl-homocysteine + H+ + mql7 in the cytosol. S-Adenosyl-L-Methione:Demethylmenaquinone Methyltransferase (EC 2.1.1.163), encoded by echs:ECHOSC_0169.
- Demethylmenaquinol + S-Adenosyl-L-methionine <-> S-Adenosyl-homocysteine + H+ + Menaquinol in the cytosol. S-adenosyl-L-methione:demethylmenaquinol methyltransferase (EC 2.1.1.163), encoded by echs:ECHOSC_0169.
- mql7 + NADH + H+ <-> Menaquinol + NAD in the cytosol. Nadh:Menaquinone Oxidoreductase (EC 1.6.5.2), encoded by dat:HRM2_16600.
- 2-Polyprenyl-3-methyl-6-methoxy-1,4-benzoquinone + NADPH + O2 <-> 2-Polyprenyl-3-methyl-5-hydroxy-6-methoxy-1,4-benzoquinone + H2O + NADP in the cytosol. R08775 (EC 1.14.13.-), encoded by ech:ECH_0873.
- O2 + 2-Polyprenyl-6-methoxyphenol <-> 2-Polyprenyl-6-methoxy-1,4-benzoquinone + H2O in the cytosol. R08773 (EC 1.14.13.-), encoded by ech:ECH_0020.
- 2-Octaprenyl-6-methoxy-1,4-benzoquinone + S-Adenosyl-L-methionine -> 2-Octaprenyl-3-methyl-6-methoxy-1,4-benzoquinone + S-Adenosyl-homocysteine + H+ in the cytosol. rxn03397_c (EC 2.1.1.201), encoded by echs:ECHOSC_0169.
- Demethylphylloquinone + S-Adenosyl-L-methionine -> S-Adenosyl-homocysteine + H+ + Vitamin K1 in the cytosol. rxn04674 (EC 2.1.1.163), encoded by echs:ECHOSC_0169.
- Vitamin K1 + AH2 <-> Phytonadiol + A in the cytosol. Nadh:Phylloquinone Oxidoreductase (EC 1.6.5.2), encoded by dat:HRM2_16600.
- 4-Hydroxybenzoate + Farnesylfarnesylgeraniol -> 3-Octaprenyl-4-hydroxybenzoate + PPi + H+ in the cytosol. All-Trans-Octaprenyl-Diphosphate:4-Hydroxybenzoate 3-Octaprenyltransferase (EC 2.5.1.-, 2.5.1.39), encoded by echv:ECHSTV_0669.
- Polyprenyl diphosphate + 4-Hydroxybenzoate <-> 4-Hydroxy-3-polyprenylbenzoate + PPi + H+ in the cytosol. Polyisopentenylpyrolinate:4-hydroxybenzoate nonaprenyltransferase (EC 2.5.1.-, 2.5.1.39), encoded by echv:ECHSTV_0669.